Hyphomicrobium-nitrativorans (paromita98/RECONSTRUCTION-OF-GENOME-SCALE-METABOLIC-MODEL): 4-hydroxyacetophenone degradation
Organism: Hyphomicrobium nitrativorans
4 reactions and 6 genes.

1. 4-Hydroxymuconic-semialdehyde:NAD+ oxidoreductase (rxn03551_c0), EC 1.2.1.61
   H2O + NAD + 4-Hydroxymuconic semialdehyde → 2 H+ + NADH + Maleylacetate  (cytosol)
   Genes: NC_022997_1_1481139_1479733 or NC_022997_1_2173857_2172448 or NC_022997_1_2432371_2430950 or NC_022997_1_2652127_2653641

2. 3-oxoadipate:NAD+ oxidoreductase (rxn02141_c0), EC 1.3.1.32
   H+ + NADH + Maleylacetate → NAD + 3-Oxoadipate  (cytosol)
   Genes: NC_022997_1_1481145_1479736 or NC_022997_1_2173845_2172439 or NC_022997_1_2652127_2653641

3. 3-oxoadipate:NADP+ oxidoreductase (rxn02142_c0), EC 1.3.1.32
   H+ + NADPH + Maleylacetate → NADP + 3-Oxoadipate  (cytosol)
   Genes: NC_022997_1_1481145_1479736 or NC_022997_1_2173845_2172439 or NC_022997_1_2652127_2653641

4. maleylacetate reductase (rxn16086_c0), EC 1.3.1.32
   H+ + NADH + 5-Methylmaleylacetate → NAD + 2-Methyl-3-oxoadipate  (cytosol)
   Genes: NC_022997_1_1481145_1479736 or NC_022997_1_2173845_2172439 or NC_022997_1_2652127_2653641

Genes: NC_022997_1_1481145_1479736, NC_022997_1_2173845_2172439, NC_022997_1_2652127_2653641, NC_022997_1_1481139_1479733, NC_022997_1_2173857_2172448, NC_022997_1_2432371_2430950